1504822.0 (lanl/friendlyNets): Reactions with no subsystem (part 2 of 2)
Organism: bacterium OL-1
216 reactions and 146 genes.

107. 2-acyl-glycerophospho-glycerol acyltransferase (n-C16:1) (rxn07964_c0), EC 2.3.1.40
   2-Acyl-sn-glycero-3-phosphoglycerol hexadec-9-enoyl + ATP + hexadecenoate -> Phosphatidylglycerol dihexadec-9-enoyl + PPi + AMP + H+  (cytosol)
   Genes: MDA1354304.1

108. isohexadecanoyl-phosphatidylserine decarboxylase (rxn10237_c0), EC 4.1.1.65
   Diisohexadecanoylphosphatidylserine + 2 H+ -> Diisohexadecanoylphosphatidylethanolamine + CO2  (cytosol)
   Genes: MDA1353403.1

109. RNA transcription (rxn13784_c0)
   -> RNA transcription  (cytosol)
   Genes: (MDA1353019.1 or MDA1353018.1) and MDA1353035.1 and (MDA1352858.1 or MDA1353208.1) and MDA1353664.1 and MDA1354614.1 and MDA1352985.1 and (MDA1353019.1 or MDA1353018.1) and MDA1353687.1

110. Ferrocytochrome-c:oxygen oxidoreductase (rxn00058_c0), EC 1.7.2.1, 1.9.3.1
   4 Cytochrome c2+ + O2 + 4 H+ -> 4 Cytochrome c3+ + 2 H2O  (cytosol)
   Genes: MDA1353475.1 or MDA1353476.1 or MDA1353477.1 or MDA1354244.1

111. aminopeptidase (rxn12643_c0), EC 3.4.13.18
   Ala-Leu + H2O -> L-Leucine + L-Alanine  (cytosol)
   Genes: MDA1352991.1 or MDA1353627.1

112. CTP:pyruvate 2-O-phosphotransferase (rxn00411_c0), EC 2.7.1.40
   Pyruvate + CTP -> CDP + Phosphoenolpyruvate + H+  (cytosol)
   Genes: MDA1353483.1

113. Phosphatidylserine decarboxylase (n-C12:0) (rxn09197_c0), EC 4.1.1.65
   phosphatidylserine didodecanoyl + 2 H+ -> phosphatidylethanolamine didodecanoyl + CO2  (cytosol)
   Genes: MDA1353403.1

114. 2-acyl-glycerophospho-glycerol acyltransferase (n-C16:0) (rxn07963_c0), EC 2.3.1.40
   2-Acyl-sn-glycero-3-phosphoglycerol hexadecanoyl + ATP + Palmitate -> Phosphatidylglycerol dihexadecanoyl + PPi + AMP + H+  (cytosol)
   Genes: MDA1354304.1

115. FACOAL170(anteiso) (rxn05251_c0), EC 6.2.1.3
   fa12 + ATP + CoA -> fa12coa + PPi + AMP  (cytosol)
   Genes: MDA1353175.1

116. anteisoheptadecanoyl-1-acylglycerol-3-phosphate O-acyltransferase (rxn10215_c0), EC 2.3.1.51
   1-anteisoheptadecanoyl-sn-glycerol 3-phosphate + fa12coa -> CoA + H+ + 1,2-dianteisoheptadecanoyl-sn-glycerol 3-phosphate  (cytosol)
   Genes: MDA1354320.1

117. Protein biosynthesis (rxn13782_c0)
   -> Protein biosynthesis  (cytosol)
   Genes: (MDA1353947.1 and MDA1352931.1 and MDA1352911.1 and MDA1353581.1 and MDA1354223.1 and MDA1353009.1 and MDA1353026.1 and MDA1352996.1 and MDA1353289.1 and MDA1352999.1 and MDA1353248.1 and MDA1353251.1 and MDA1352988.1 and MDA1352981.1 and (MDA1353946.1 or MDA1354519.1) and MDA1353005.1 and MDA1353008.1 and MDA1353013.1 and MDA1353694.1 and MDA1352982.1 and MDA1353012.1 and MDA1354293.1 and MDA1353895.1 and MDA1354525.1 and MDA1353002.1 and (MDA1352904.1 or MDA1353695.1) and MDA1352941.1 and MDA1353580.1 and MDA1353449.1 and MDA1353010.1 and MDA1353000.1 and MDA1353082.1 and MDA1352994.1 and MDA1353226.1 and MDA1353011.1 and MDA1353188.1 and MDA1353847.1 and MDA1353006.1 and MDA1354463.1 and MDA1353617.1 and MDA1353003.1 and MDA1353222.1 and MDA1353022.1 and MDA1352997.1 and MDA1352998.1 and MDA1353016.1 and MDA1353375.1 and MDA1353189.1 and MDA1352995.1 and MDA1352984.1 and MDA1352986.1 and MDA1353591.1 and MDA1352954.1 and MDA1353751.1 and MDA1353017.1 and MDA1353376.1 and MDA1352987.1 and MDA1353007.1 and MDA1353446.1 and MDA1353004.1 and MDA1353025.1 and MDA1353001.1) or MDA1353023.1 or MDA1353020.1

118. anteisopentadecanoyl-phosphatidylserine decarboxylase (rxn10236_c0), EC 4.1.1.65
   Dianteisopentadecanoylphosphatidylserine + 2 H+ -> Dianteisopentadecanoylphosphatidylethanolamine + CO2  (cytosol)
   Genes: MDA1353403.1

119. dTDP-6-deoxy-L-mannose:NADP+ 4-oxidoreductase (rxn03269_c0), EC 1.1.1.133
   GDP-L-rhamnose + NADP <-> GDP-4-oxo-L-rhamnose + NADPH + H+  (cytosol)
   Genes: MDA1354172.1

120. Phosphatidylserine decarboxylase (n-C16:1) (rxn09201_c0), EC 4.1.1.65
   phosphatidylserine dihexadec-9-enoyl + 2 H+ -> phosphatidylethanolamine dihexadec-9enoyl + CO2  (cytosol)
   Genes: MDA1353403.1

121. N-Acetyl-D-glucosamine(anhydrous)N-Acetylmuramyl-tripeptide amidase (rxn08073_c0)
   N-Acetyl-D-glucosamine(anhydrous)N-Acetylmuramyl-tripeptide + H2O <-> L-alanine-D-glutamate-meso-2,6-diaminoheptanedioate + N-Acetyl-D-glucosamine(anhydrous)N-Acetylmuramic acid  (cytosol)
   Genes: MDA1353343.1

122. anhydrous-N-Acetylmuramyl-tripeptide amidase (rxn08123_c0)
   1,6-anhydrous-N-Acetylmuramyl-tripeptide + H2O <-> 1,6-anhydrous-N-Acetylmuramate + L-alanine-D-glutamate-meso-2,6-diaminoheptanedioate  (cytosol)
   Genes: MDA1353343.1

123. anhydrous-N-Acetylmuramyl-tetrapeptide amidase (rxn08124_c0)
   1,6-anhydrous-N-Acetylmuramyl-tetrapeptide + H2O <-> L-alanine-D-glutamate-meso-2,6-diaminoheptanedioate-D-alanine + 1,6-anhydrous-N-Acetylmuramate  (cytosol)
   Genes: MDA1353343.1

124. N-Acetyl-D-glucosamine(anhydrous)N-Acetylmuramyl-tetrapeptide amidase (rxn08076_c0)
   N-Acetyl-D-glucosamine(anhydrous)N-Acetylmuramyl-tetrapeptide + H2O <-> L-alanine-D-glutamate-meso-2,6-diaminoheptanedioate-D-alanine + N-Acetyl-D-glucosamine(anhydrous)N-Acetylmuramic acid  (cytosol)
   Genes: MDA1353343.1

125. 2-acyl-glycerophospho-ethanolamine acyltransferase (n-C16:0) (rxn07949_c0), EC 2.3.1.40
   2-Acyl-sn-glycero-3-phosphoethanolamine (n-C16:0) + ATP + Palmitate -> phosphatidylethanolamine dihexadecanoyl + PPi + AMP + H+  (cytosol)
   Genes: MDA1354304.1

126. isohexadecanoyl-Diacylglycerol kinase (rxn10258_c0), EC 2.7.1.107
   1,2-Diisohexadecanoyl-sn-glycerol + ATP -> ADP + 1,2-diisohexadecanoyl-sn-glycerol 3-phosphate  (cytosol)
   Genes: MDA1353089.1

127. diacylglycerol kinase (n-C18:0) (rxn08299_c0), EC 2.7.1.107
   1,2-Diacyl-sn-glycerol dioctadecanoyl + ATP -> ADP + 1,2-dioctadecanoyl-sn-glycerol 3-phosphate  (cytosol)
   Genes: MDA1353089.1

128. fatty-acid--CoA ligase (hexadecenoate), peroxisomal (rxn09450_c0)
   ATP + CoA + hexadecenoate -> Hexadecenoyl-CoA + PPi + AMP  (cytosol)
   Genes: MDA1353175.1

129. isopentadecanoyl-phosphatidylserine decarboxylase (rxn10235_c0), EC 4.1.1.65
   Diisopentadecanoylphosphatidylserine + 2 H+ -> Diisopentadecanoylphosphatidylethanolamine + CO2  (cytosol)
   Genes: MDA1353403.1

130. 1-octadec-7-enoyl-sn-glycerol 3-phosphate O-acyltransferase (n-C18:1) (rxn08089_c0), EC 2.3.1.51
   Octadecenoyl-ACP + 1-octadec-11-enoyl-sn-glycerol 3-phosphate + H+ -> ACP + 1,2-dioctadec-11-enoyl-sn-glycerol 3-phosphate  (cytosol)
   Genes: MDA1354320.1

131. 11-methyl-trans-dodec-2-enoyl-ACP:NAD+ oxidoreductase (A-specific) (rxn05442_c0), EC 1.3.1.0
   11-methyl-trans-dodec-2-enoyl-ACP + NADH + H+ -> 11-methyl-dodecanoyl-ACP + NAD  (cytosol)
   Genes: MDA1353948.1

132. isoheptadecanoyl-Diacylglycerol kinase (rxn10253_c0), EC 2.7.1.107
   1,2-Diisoheptadecanoyl-sn-glycerol + ATP <-> ADP + 1,2-diisoheptadecanoyl-sn-glycerol 3-phosphate  (cytosol)
   Genes: MDA1353089.1

133. isoheptadecanoyl-phosphatidate cytidylyltransferase (rxn10220_c0), EC 2.7.7.41
   CTP + 1,2-diisoheptadecanoyl-sn-glycerol 3-phosphate -> PPi + H+ + CDP-1,2-diisoheptadecanoylglycerol  (cytosol)
   Genes: MDA1353148.1

134. isoheptadecanoyl-CDPdiacylglycerol:sn-glycerol-3-phosphate 3-phosphatidyltransferase (rxn10259_c0), EC 2.7.8.5
   CDP-1,2-diisoheptadecanoylglycerol + Glycerol-3-phosphate <-> Diisoheptadecanoylphosphatidylglycerophosphate + CMP  (cytosol)
   Genes: MDA1352945.1

135. Phosphatidylserine decarboxylase (n-C16:0) (rxn09200_c0), EC 4.1.1.65
   phosphatidylserine dihexadecanoyl + 2 H+ -> CO2 + phosphatidylethanolamine dihexadecanoyl  (cytosol)
   Genes: MDA1353403.1

136. 3-Oxooctodecanoyl-ACP:malonyl-[acyl-carrier-protein] C-acyltransferase (decarboxylating) (rxn05460_c0), EC 2.3.1.0
   hexadecanoyl-acp + Malonyl-acyl-carrierprotein- -> CO2 + ACP + 3-Oxooctodecanoyl-ACP  (cytosol)
   Genes: MDA1354433.1 or MDA1352848.1

137. 3-Hydroxyoctodecanoyl-ACP:NADP+ oxidoreductase (rxn05461_c0), EC 1.1.1.0
   3-Oxooctodecanoyl-ACP + NADPH + H+ <-> 3-Hydroxyoctodecanoyl-ACP + NADP  (cytosol)
   Genes: MDA1352850.1

138. isopentadecanoyl-lipoteichoic acid synthesis (n=24), linked, N-acetylglucosamine substituted (rxn10313_c0), EC 2.7.8.-
   Isopentadecanoyllipoteichoic acid (n=24), linked, unsubstituted + 24 UDP-N-acetylglucosamine <-> Isopentadecanoyllipoteichoic acid (n=24), linked, N-acetyl-D-glucosamine + 24 UDP  (cytosol)
   Genes: MDA1353450.1

139. 10-methyl-trans-dodec-2-enoyl-ACP:NAD+ oxidoreductase (A-specific) (rxn05436_c0), EC 1.3.1.0
   10-methyl-trans-dodec-2-enoyl-ACP + NADH + H+ -> 10-methyl-dodecanoyl-ACP + NAD  (cytosol)
   Genes: MDA1353948.1

140. isotetradecanoyl-phosphatidylserine decarboxylase (rxn10234_c0), EC 4.1.1.65
   Diisotetradecanoylphosphatidylserine + 2 H+ -> Diisotetradecanoylphosphatidylethanolamine + CO2  (cytosol)
   Genes: MDA1353403.1

141. FACOAL140(ISO) (rxn05247_c0), EC 6.2.1.3
   fa1 + ATP + CoA -> PPi + AMP + fa1coa  (cytosol)
   Genes: MDA1353175.1

142. isotetradecanoyl-1-acylglycerol-3-phosphate O-acyltransferase (rxn10216_c0), EC 2.3.1.51
   fa1coa + 1-isotetradecanoyl-sn-glycerol 3-phosphate -> CoA + H+ + 1,2-diisotetradecanoyl-sn-glycerol 3-phosphate  (cytosol)
   Genes: MDA1354320.1

143. isotetradecanoyl-phosphatidate cytidylyltransferase (rxn10222_c0), EC 2.7.7.41
   1,2-diisotetradecanoyl-sn-glycerol 3-phosphate + CTP -> CDP-1,2-diisotetradecanoylglycerol + PPi + H+  (cytosol)
   Genes: MDA1353148.1

144. isotetradecanoyl-CDPdiacylglycerol:sn-glycerol-3-phosphate 3-phosphatidyltransferase (rxn10261_c0), EC 2.7.8.5
   Glycerol-3-phosphate + CDP-1,2-diisotetradecanoylglycerol <-> Diisotetradecanoylphosphatidylglycerophosphate + CMP  (cytosol)
   Genes: MDA1352945.1

145. isotetradecanoyl-Diacylglycerol kinase (rxn10255_c0), EC 2.7.1.107
   1,2-Diisotetradecanoyl-sn-glycerol + ATP <-> ADP + 1,2-diisotetradecanoyl-sn-glycerol 3-phosphate  (cytosol)
   Genes: MDA1353089.1

146. 9-methyl-trans-dec-2-enoyl-ACP:NAD+ oxidoreductase (A-specific) (rxn05441_c0), EC 1.3.1.0
   9-methyl-trans-dec-2-enoyl-ACP + NADH + H+ -> 9-methyl-decanoyl-ACP + NAD  (cytosol)
   Genes: MDA1353948.1

147. 2-acyl-glycerophospho-ethanolamine acyltransferase (n-C18:1) (rxn07952_c0), EC 2.3.1.40
   2-Acyl-sn-glycero-3-phosphoethanolamine octadec-11-enoyl + ATP + octadecenoate -> phosphatidylethanolamine dioctadec-11-enoyl + PPi + AMP + H+  (cytosol)
   Genes: MDA1354304.1

148. PPTT (rxn03892_c0), EC 2.5.1.-, 2.5.1.33
   Isopentenyldiphosphate + pendp -> PPi + H+ + all-trans-Hexaprenyl diphosphate  (cytosol)
   Genes: MDA1354343.1

149. trans-hexaprenyltranstransferase (rxn03891_c0), EC 2.5.1.-, 2.5.1.30
   Isopentenyldiphosphate + all-trans-Hexaprenyl diphosphate -> all-trans-Heptaprenyl diphosphate + PPi + H+  (cytosol)
   Genes: MDA1354343.1

150. 4-methyl-trans-pent-2-enoyl-ACP:NAD+ oxidoreductase (A-specific) (rxn05445_c0), EC 1.3.1.0
   4-methyl-trans-pent-2-enoyl-ACP + NADH + H+ -> 4-methyl-pentanoyl-ACP + NAD  (cytosol)
   Genes: MDA1353948.1

151. 12-methyl-trans-tridec-2-enoyl-ACP:NAD+ oxidoreductase (A-specific) (rxn05449_c0), EC 1.3.1.0
   12-methyl-trans-tridec-2-enoyl-ACP + NADH + H+ -> 12-methyl-tridecanoyl-ACP + NAD  (cytosol)
   Genes: MDA1353948.1

152. FACOAL170(ISO) (rxn05252_c0), EC 6.2.1.3
   fa11 + ATP + CoA -> PPi + AMP + fa11coa  (cytosol)
   Genes: MDA1353175.1

153. isoheptadecanoyl-1-acylglycerol-3-phosphate O-acyltransferase (rxn10214_c0), EC 2.3.1.51
   fa11coa + 1-isoheptadecanoyl-sn-glycerol 3-phosphate -> 1,2-diisoheptadecanoyl-sn-glycerol 3-phosphate + CoA + H+  (cytosol)
   Genes: MDA1354320.1

154. anteisoheptadecanoyl-phosphatidylserine decarboxylase (rxn10233_c0), EC 4.1.1.65
   Dianteisoheptadecanoylphosphatidylserine + 2 H+ -> Dianteisoheptadecanoylphosphatidylethanolamine + CO2  (cytosol)
   Genes: MDA1353403.1

155. D-glucose-6-phosphate aldose-ketose-isomerase (rxn00558_c0), EC 5.3.1.9
   D-glucose-6-phosphate <-> D-fructose-6-phosphate  (cytosol)
   Genes: MDA1354439.1

156. diphosphate:D-fructose-6-phosphate 1-phosphotransferase (rxn00551_c0), EC 2.7.1.90
   PPi + D-fructose-6-phosphate -> Phosphate + H+ + D-fructose-1,6-bisphosphate  (cytosol)

157. 14-methyl-trans-hexa-dec-2-enoyl-ACP:NAD+ oxidoreductase (A-specific) (rxn05438_c0), EC 1.3.1.0
   14-methyl-trans-hexa-dec-2-enoyl-ACP + NADH + H+ -> 14-methyl-hexa-decanoyl-ACP + NAD  (cytosol)
   Genes: MDA1353948.1

158. stearoyl-lipoteichoic acid synthesis (n=24), linked, N-acetylglucosamine substituted (rxn10309_c0), EC 2.7.8.-
   Stearoyllipoteichoic acid (n=24), linked, unsubstituted + 24 UDP-N-acetylglucosamine <-> Stearoyllipoteichoic acid (n=24), linked, N-acetyl-D-glucosamine + 24 UDP  (cytosol)
   Genes: MDA1353450.1

159. FACOAL150(ISO) (rxn05249_c0), EC 6.2.1.3
   fa3 + ATP + CoA -> PPi + AMP + fa3coa  (cytosol)
   Genes: MDA1353175.1

160. isopentadecanoyl-1-acylglycerol-3-phosphate O-acyltransferase (rxn10217_c0), EC 2.3.1.51
   fa3coa + 1-isopentadecanoyl-sn-glycerol 3-phosphate -> CoA + H+ + 1,2-diisopentadecanoyl-sn-glycerol 3-phosphate  (cytosol)
   Genes: MDA1354320.1

161. 3-Hydroxy-2-methylpropanoate:NAD+ oxidoreductase (rxn01480_c0), EC 1.1.1.31
   3-Hydroxyisobutyrate + NAD <-> 3-Oxo-2-methylpropanoate + NADH + H+  (cytosol)
   Genes: MDA1353177.1

162. Phosphatidylserine decarboxylase (n-C14:1) (rxn09199_c0), EC 4.1.1.65
   phosphatidylserine ditetradec-7-enoyl + 2 H+ -> CO2 + phosphatidylethanolamine ditetradec-7-enoyl  (cytosol)
   Genes: MDA1353403.1

163. Dihydrolipoamide:NAD+ oxidoreductase (rxn01241_c0), EC 1.8.1.4
   NAD + Dihydrolipoamide <-> NADH + H+ + Lipoamide  (cytosol)
   Genes: MDA1353713.1 or MDA1353803.1

164. isohexadecanoyl-lipoteichoic acid synthesis (n=24), linked, N-acetylglucosamine substituted (rxn10315_c0), EC 2.7.8.-
   Isohexadecanoyllipoteichoic acid (n=24), linked, unsubstituted + 24 UDP-N-acetylglucosamine <-> Isohexadecanoyllipoteichoic acid (n=24), linked, N-acetyl-D-glucosamine + 24 UDP  (cytosol)
   Genes: MDA1353450.1

165. diacylglycerol kinase (n-C12:0) (rxn08294_c0), EC 2.7.1.107
   1,2-Diacyl-sn-glycerol didodecanoyl + ATP -> ADP + 1,2-didodecanoyl-sn-glycerol 3-phosphate  (cytosol)
   Genes: MDA1353089.1

166. 4-methyl-trans-hex-2-enoyl-ACP:NAD+ oxidoreductase (A-specific) (rxn05433_c0), EC 1.3.1.0
   4-methyl-trans-hex-2-enoyl-ACP + NADH + H+ -> 4-methyl-hexanoyl-ACP + NAD  (cytosol)
   Genes: MDA1353948.1

167. 8-methyl-trans-non-2-enoyl-ACP:NAD+ oxidoreductase (A-specific) (rxn05447_c0), EC 1.3.1.0
   8-methyl-trans-non-2-enoyl-ACP + NADH + H+ -> 8-methyl-nonanoyl-ACP + NAD  (cytosol)
   Genes: MDA1353948.1

168. Phosphatidylserine decarboxylase (n-C18:1) (rxn09203_c0), EC 4.1.1.65
   phosphatidylserine dioctadec-11-enoyl + 2 H+ -> CO2 + phosphatidylethanolamine dioctadec-11-enoyl  (cytosol)
   Genes: MDA1353403.1

169. adenylate kinase (Inorganic triphosphate) (rxn10052_c0)
   AMP + Triphosphate <-> ADP + PPi  (cytosol)
   Genes: MDA1352992.1

170. isoheptadecanoyl-phosphatidylserine decarboxylase (rxn10232_c0), EC 4.1.1.65
   Diisoheptadecanoylphosphatidylserine + 2 H+ -> Diisoheptadecanoylphosphatidylethanolamine + CO2  (cytosol)
   Genes: MDA1353403.1

171. enoyl-[acyl-carrier-protein] reductase (NADH) (n-C18:0) (rxn08396_c0), EC 1.3.1.9
   trans-octadec-2-enoyl-[acyl-carrier protein] + NADH + H+ <-> NAD + Octadecanoyl-ACP  (cytosol)
   Genes: MDA1353948.1

172. 1-octadecanoyl-sn-glycerol 3-phosphate O-acyltransferase (n-C18:0) (rxn08088_c0), EC 2.3.1.51
   Octadecanoyl-ACP + 2 H+ + 1-octadecanoyl-sn-glycerol 3-phosphate -> ACP + 1,2-dioctadecanoyl-sn-glycerol 3-phosphate  (cytosol)
   Genes: MDA1354320.1

173. myristoyl-lipoteichoic acid synthesis (n=24), linked, N-acetylglucosamine substituted (rxn10308_c0), EC 2.7.8.-
   Myristoyllipoteichoic acid (n=24), linked, unsubstituted + 24 UDP-N-acetylglucosamine <-> Myristoyllipoteichoic acid (n=24), linked, N-acetyl-D-glucosamine + 24 UDP  (cytosol)
   Genes: MDA1353450.1

174. protein-dithiol:NADP+ oxidoreductase (rxn06526_c0), EC 1.8.1.8
   Protein dithiol + NADP <-> Protein disulfide + NADPH + H+  (cytosol)
   Genes: MDA1354395.1 or MDA1353238.1 or MDA1354325.1

175. isotetradecanoyl-lipoteichoic acid synthesis (n=24), linked, N-acetylglucosamine substituted (rxn10312_c0), EC 2.7.8.-
   Isotetradecanoyllipoteichoic acid (n=24), linked, unsubstituted + 24 UDP-N-acetylglucosamine <-> Isotetradecanoyllipoteichoic acid (n=24), linked, N-acetyl-D-glucosamine + 24 UDP  (cytosol)
   Genes: MDA1353450.1

176. fatty-acid--CoA ligase (octadecenoate) (rxn09448_c0)
   ATP + CoA + octadecenoate -> Octadecenoyl-CoA + PPi + AMP  (cytosol)
   Genes: MDA1353175.1

177. 5-methyl-trans-hex-2-enoyl-ACP:NAD+ oxidoreductase (A-specific) (rxn05439_c0), EC 1.3.1.0
   5-methyl-trans-hex-2-enoyl-ACP + NADH + H+ -> 5-methyl-hexanoyl-ACP + NAD  (cytosol)
   Genes: MDA1353948.1

178. Nucleoside triphosphate pyrophosphorylase (dttp) (rxn09014_c0), EC 3.6.1.-
   H2O + TTP -> PPi + 2 H+ + dTMP  (cytosol)
   Genes: MDA1354138.1

179. diacylglycerol kinase (n-C14:0) (rxn08295_c0), EC 2.7.1.107
   1,2-Diacyl-sn-glycerol ditetradecanoyl + ATP -> ADP + 1,2-ditetradecanoyl-sn-glycerol 3-phosphate  (cytosol)
   Genes: MDA1353089.1

180. (S)-2-Aceto-2-hydroxybutanoate pyruvate-lyase (carboxylating) (rxn03194_c0), EC 2.2.1.6
   2-Oxobutyrate + 2-Hydroxyethyl-ThPP <-> TPP + 2-Aceto-2-hydroxybutanoate  (cytosol)
   Genes: MDA1353291.1 and MDA1353290.1

181. 4-(phosphonooxy)threonine:NAD oxidoreductase (rxn11663_c0), EC 1.1.1.262
   NAD + 4-(Phosphonooxy)-threonine -> NADH + CO2 + 3-Amino-2-oxopropyl phosphate  (cytosol)
   Genes: MDA1353568.1

182. diacylglycerol kinase (n-C16:1) (rxn08298_c0), EC 2.7.1.107
   1,2-Diacyl-sn-glycerol dihexadec-9-enoyl + ATP -> ADP + 1,2-dihexadec-9-enoyl-sn-glycerol 3-phosphate  (cytosol)
   Genes: MDA1353089.1

183. rxn04132 (rxn04132_c0)
   5-Hydroxyisourate + H2O -> CO2 + H+ + (R)-Allantoin  (cytosol)

184. rxn04133 (rxn04133_c0)
   H2O + 5-Hydroxyisourate -> Allantoin + CO2 + H+  (cytosol)

185. RXN-13329 (rxn23589_c0)
   Glyoxalate + NH3 -> H2O + Iminoglycine  (cytosol)

186. LPS heptose kinase I (LPS core synthesis) (rxn08708_c0)
   heptosyl-heptosyl-kdo2-lipidA + ATP -> phospho-heptosyl-heptosyl-kdo2-lipidA + ADP + 4 H+  (cytosol)

187. heptosyltransferase III (LPS core synthesis) (rxn08712_c0)
   ADP-L-glycero-D-manno-heptose + phospho-heptosyl-heptosyl-kdo2-lipidA -> ADP + heptosyl-phospho-heptosyl-heptosyl-kdo2-lipidA  (cytosol)

188. LPS heptose kinase II (LPS core synthesis) (rxn08709_c0)
   heptosyl-phospho-heptosyl-heptosyl-kdo2-lipidA + ATP -> phospho-heptosyl-phospho-heptosyl-heptosyl-kdo2-lipidA + ADP + H+  (cytosol)

189. 3-deoxy-D-manno-octulosonic acid transferase III (LPS core biosynthesis) (rxn08954_c0)
   CMP-KDO + phospho-heptosyl-phospho-heptosyl-heptosyl-kdo2-lipidA -> CMP + H+ + kdo-phospho-heptosyl-phospho-heptosyl-heptosyl-kdo2-lipidA  (cytosol)

190. rhamnosyltransferase I (LPS core biosynthesis) (rxn09225_c0)
   kdo-phospho-heptosyl-phospho-heptosyl-heptosyl-kdo2-lipidA + 4 H+ + dTDP-rhamnose -> inner core oligosaccharide lipid A + dTDP  (cytosol)

191. glucosyltransferase I (LPS core synthesis) (rxn08618_c0)
   UDP-glucose + inner core oligosaccharide lipid A -> UDP + 4 H+ + glucosyl-inner core oligosaccharide lipid A  (cytosol)

192. galactosyltransferase I (LPS core synthesis) (rxn08583_c0)
   glucosyl-inner core oligosaccharide lipid A + UDP-glucose -> galactosyl-glucosyl-inner core oligosaccharide lipid A + UDP  (cytosol)

193. glucosyltransferase II (LPS core synthesis) (rxn08619_c0)
   UDP-glucose + galactosyl-glucosyl-inner core oligosaccharide lipid A -> UDP + glucosyl-galactosyl-glucosyl-inner core oligosaccharide lipid A  (cytosol)

194. glucosyltransferase III (LPS core synthesis) (rxn08620_c0)
   glucosyl-galactosyl-glucosyl-inner core oligosaccharide lipid A + UDP-glucose -> UDP + glucosyl-glucosyl-galactosyl-glucosyl-inner core oligosaccharide lipid A  (cytosol)

195. heptosyltransferase IV (LPS core synthesis) (rxn08713_c0)
   glucosyl-glucosyl-galactosyl-glucosyl-inner core oligosaccharide lipid A + ADP-L-glycero-D-manno-heptose -> ADP + core oligosaccharide lipid A  (cytosol)

196. Adenosine 3',5'-bisphosphate 3'-phosphohydrolase (rxn00137_c0), EC 3.1.3.7
   H2O + Adenosine 3-5-bisphosphate -> Phosphate + AMP  (cytosol)

197. 2-Acetolactate pyruvate-lyase (carboxylating) (rxn02185_c0), EC 2.2.1.6
   Pyruvate + 2-Hydroxyethyl-ThPP -> TPP + ALCTT  (cytosol)

198. 1,4-alpha-glucan-branching enzyme (rxn05740_c0)
   Phosphate + Glycogen -> Glucose-1-phosphate + glycogen(n-1)  (cytosol)

199. riboflavin synthase alpha chain (rxn11279_c0)
   5-Amino-6--5-phosphoribitylaminouracil + 4--1-D-Ribitylamino-5-aminouracil -> Phosphate + 2 6-7-Dimethyl-8--1-D-ribityllumazine  (cytosol)

200. pyruvate carboxylase (rxn11274_c0)
   H2O + ATP + CO2 + Pyruvate -> ADP + Phosphate + Oxaloacetate + 2 H+  (cytosol)

201. 3-oxoacyl-[acyl-carrier-protein] reductase (rxn12940_c0)
   NADPH + H+ + 3-oxooctanoyl-acp -> 3-hydroxyoctanoyl-acp + NADP  (cytosol)

202. 3-hydroxyacyl-[acyl-carrier-protein] dehydrase (rxn12929_c0)
   3-hydroxyoctanoyl-acp -> H2O + (2E)-Octenoyl-[acp]  (cytosol)

203. 3-oxoacyl-[acyl-carrier-protein] reductase (rxn12939_c0)
   NADPH + H+ + 3-Oxohexanoyl-[acp] -> 3-hydroxyhexanoyl-acp + NADP  (cytosol)

204. 3-hydroxyacyl-[acyl-carrier-protein] dehydrase (rxn12928_c0)
   3-hydroxyhexanoyl-acp -> H2O + (2E)-Hexenoyl-[acp]  (cytosol)

205. 3-oxoacyl-[acyl-carrier-protein] reductase (rxn12943_c0)
   NADPH + H+ + 3-oxotetradecanoyl-acp -> 3-hydroxytetradecanoyl-acp + NADP  (cytosol)

206. 3-hydroxyacyl-[acyl-carrier-protein] dehydrase (rxn12934_c0)
   3-hydroxytetradecanoyl-acp -> H2O + (2E)-Tetradecenoyl-[acp]  (cytosol)

207. 3-oxoacyl-[acyl-carrier-protein] reductase (rxn12942_c0)
   NADPH + H+ + 3-oxododecanoyl-acp -> NADP + 3-hydroxydodecanoyl-acp  (cytosol)

208. 3-hydroxyacyl-[acyl-carrier-protein] dehydrase (rxn12932_c0)
   3-hydroxydodecanoyl-acp -> H2O + (2E)-Dodecenoyl-[acp]  (cytosol)

209. 3-oxoacyl-[acyl-carrier-protein] reductase (rxn12941_c0)
   NADPH + H+ + 3-oxodecanoyl-acp -> NADP + 3-hydroxydecanoyl-acp  (cytosol)

210. 3-hydroxyacyl-[acyl-carrier-protein] dehydrase (rxn12930_c0)
   3-hydroxydecanoyl-acp -> H2O + (2E)-Decenoyl-[acp]  (cytosol)

211. GLYCOLALD-DEHYDROG-RXN (rxn30685_c0)
   NAD + Glycolaldehyde -> NADH + Glycolate  (cytosol)

212. rxn47493_c0
   NH3 + phosphoribulosylformimino-AICAR-phosphate -> H2O + H+ + D-erythro-imidazol-glycerol-phosphate + AICAR  (cytosol)

213. biotin-carboxyl-carrier-protein:carbon-dioxide ligase (ADP-forming) (rxn06672_c0), EC 6.3.4.14
   H2CO3 + Holo-[carboxylase] + ATP -> Carboxybiotin-carboxyl-carrier protein + ADP + Phosphate + H+  (cytosol)
   Genes: MDA1353614.1 and MDA1353186.1

214. Acetyl-CoA:carbon-dioxide ligase (ADP-forming) (rxn06673_c0), EC 6.4.1.2
   Acetyl-CoA + Carboxybiotin-carboxyl-carrier protein -> Malonyl-CoA + Holo-[carboxylase]  (cytosol)
   Genes: MDA1353615.1 and MDA1353616.1

215. quinone reductase (rxn08976_c0), EC 1.6.5.2, 1.6.5.3
   2-Demethylmenaquinone 8 + NADH + H+ -> NAD + 2-Demethylmenaquinol 8  (cytosol)
   Genes: MDA1354221.1 or MDA1354019.1

216. fumarate reductase (rxn08528_c0), EC 1.3.99.1
   Fumarate + 2-Demethylmenaquinol 8 -> Succinate + 2-Demethylmenaquinone 8  (cytosol)